1_base (AuReMe/MeneVal): CDP-diacylglycerol biosynthesis II
Organism: an organism or community that the file does not name
4 reactions and 6 genes.

1. Glycerol-3-phosphate dehydrogenase (NAD(P)+) (GLYC3PDEHYDROGBIOSYN-RXN)
   glycerone phosphate + NAD(P)H + H+ => sn-glycerol 3-phosphate + NAD(P)+  (cytosol)
   Genes: c4430

2. Glycerol-3-phosphate acyltransferase (RXN-10462)
   an acyl-[acyl-carrier protein] + sn-glycerol 3-phosphate => a 1-acyl-sn-glycerol 3-phosphate + a soluble [acyl-carrier protein]  (cytosol)
   Genes: c5011

3. 1-acyl-sn-glycerol-3-phosphate acyltransferase (1-ACYLGLYCEROL-3-P-ACYLTRANSFER-RXN)
   an acyl-[acyl-carrier protein] + a 1-acyl-sn-glycerol 3-phosphate => a 1,2-diacyl-sn-glycerol 3-phosphate + a soluble [acyl-carrier protein]  (cytosol)
   Genes: (c3758) or (c4807)

4. Phosphatidate cytidylyltransferase (CDPDIGLYSYN-RXN)
   H+ + CTP + a 1,2-diacyl-sn-glycerol 3-phosphate => a CDP-diacylglycerol + diphosphate  (cytosol)
   Genes: (c0212) or (c1835)

Genes: c3758, c4807, c0212, c1835, c4430, c5011